A KEGG organism pathway
Organism: Macaca fascicularis (crab-eating macaque) (Eukaryotes > Animals > Mammals > Primates) (part 1 of 16)
The steps and any description are KEGG's general ones. This genome's genes are matched to them by orthology.

[Reaction sequence 1]
Step 1: Cholesterol <=> 7alpha-Hydroxycholesterol. Cholesterol + Oxygen + [Reduced NADPH---hemoprotein reductase] <=> 7alpha-Hydroxycholesterol + [Oxidized NADPH---hemoprotein reductase] + H2O (R01463, EC 1.14.14.23). Catalysed by cholesterol 7alpha-monooxygenase: CYP7A1 (102132452).
Step 2: 7alpha-Hydroxycholesterol <=> 7alpha-Hydroxycholest-4-en-3-one. 7alpha-Hydroxycholesterol + NAD+ <=> 7alpha-Hydroxycholest-4-en-3-one + NADH + H+ (R04263, EC 1.1.1.181). Catalysed by cholest-5-ene-3beta,7alpha-diol 3beta-dehydrogenase: HSD3B7 (102133533).
Step 3: 7alpha-Hydroxycholest-4-en-3-one <=> 4-Cholesten-7alpha,12alpha-diol-3-one. 7alpha-Hydroxycholest-4-en-3-one + [Reduced NADPH---hemoprotein reductase] + Oxygen <=> 4-Cholesten-7alpha,12alpha-diol-3-one + [Oxidized NADPH---hemoprotein reductase] + H2O (R04826, EC 1.14.14.139). Catalysed by sterol 12-alpha-hydroxylase: CYP8B1 (102132602).
Step 4: 4-Cholesten-7alpha,12alpha-diol-3-one <=> 7alpha,12alpha-Dihydroxy-5beta-cholestan-3-one. 7alpha,12alpha-Dihydroxy-5beta-cholestan-3-one + NADP+ <=> 4-Cholesten-7alpha,12alpha-diol-3-one + NADPH + H+ (R04823, EC 1.3.1.3). Catalysed by 3-oxo-5-beta-steroid 4-dehydrogenase: AKR1D1 (102146771).
Step 5: 7alpha,12alpha-Dihydroxy-5beta-cholestan-3-one <=> 3alpha,7alpha,12alpha-Trihydroxy-5beta-cholestane. 3alpha,7alpha,12alpha-Trihydroxy-5beta-cholestane + NAD+ <=> 7alpha,12alpha-Dihydroxy-5beta-cholestan-3-one + NADH + H+ (R04824, EC 1.1.1.50). Catalysed by 3alpha-hydroxysteroid 3-dehydrogenase / chlordecone reductase: 102116844, 102117205. Alternatively: 3alpha,7alpha,12alpha-Trihydroxy-5beta-cholestane + NADP+ <=> 7alpha,12alpha-Dihydroxy-5beta-cholestan-3-one + NADPH + H+ (R04825, EC 1.1.1.50). Catalysed by 3alpha-hydroxysteroid 3-dehydrogenase / chlordecone reductase: 102116844, 102117205.
Step 6: 3alpha,7alpha,12alpha-Trihydroxy-5beta-cholestane <=> 3alpha,7alpha,12alpha,26-Tetrahydroxy-5beta-cholestane. 3alpha,7alpha,12alpha-Trihydroxy-5beta-cholestane + Oxygen + 2 H+ + 2 Reduced adrenal ferredoxin <=> 3alpha,7alpha,12alpha,26-Tetrahydroxy-5beta-cholestane + H2O + 2 Oxidized adrenal ferredoxin (R04807, EC 1.14.15.15). Catalysed by cholestanetriol 26-monooxygenase: CYP27A1 (102129822).
Step 7: 3alpha,7alpha,12alpha,26-Tetrahydroxy-5beta-cholestane <=> 3alpha,7alpha,12alpha-Trihydroxy-5beta-cholestan-26-al (R08759, EC 1.14.15.15). Catalysed by cholestanetriol 26-monooxygenase: CYP27A1.
Step 8: 3alpha,7alpha,12alpha-Trihydroxy-5beta-cholestan-26-al <=> 3alpha,7alpha,12alpha-Trihydroxy-5beta-cholestanoate. 3alpha,7alpha,12alpha-Trihydroxy-5beta-cholestan-26-al + Oxygen + 2 H+ + 2 Reduced adrenal ferredoxin <=> 3alpha,7alpha,12alpha-Trihydroxy-5beta-cholestanoate + H2O + 2 Oxidized adrenal ferredoxin (R08761, EC 1.14.15.15). Catalysed by cholestanetriol 26-monooxygenase: CYP27A1.
Step 9: 3alpha,7alpha,12alpha-Trihydroxy-5beta-cholestanoate <=> (25R)-3alpha,7alpha,12alpha-Trihydroxy-5beta-cholestan-26-oyl-CoA. 3alpha,7alpha,12alpha-Trihydroxy-5beta-cholestanoate + ATP + CoA <=> (25R)-3alpha,7alpha,12alpha-Trihydroxy-5beta-cholestan-26-oyl-CoA + AMP + Diphosphate (R08733, EC 6.2.1.7). Catalysed by solute carrier family 27 (fatty acid transporter), member 5: SLC27A5 (102139611).
Step 10: (25R)-3alpha,7alpha,12alpha-Trihydroxy-5beta-cholestan-26-oyl-CoA <=> (25S)-3alpha,7alpha,12alpha-Trihydroxy-5beta-cholestan-26-oyl-CoA (R08734, EC 5.1.99.4). Catalysed by alpha-methylacyl-CoA racemase: AMACR (102130505).
Step 11: (25S)-3alpha,7alpha,12alpha-Trihydroxy-5beta-cholestan-26-oyl-CoA <=> (24E)-3alpha,7alpha,12alpha-Trihydroxy-5beta-cholest-24-enoyl-CoA. (25S)-3alpha,7alpha,12alpha-Trihydroxy-5beta-cholestan-26-oyl-CoA + Acceptor <=> (24E)-3alpha,7alpha,12alpha-Trihydroxy-5beta-cholest-24-enoyl-CoA + Reduced acceptor (R08735, EC 1.17.99.3). Catalysed by 3alpha,7alpha,12alpha-trihydroxy-5beta-cholestanoyl-CoA 24-hydroxylase: ACOX2 (102142571).
Step 12: (24E)-3alpha,7alpha,12alpha-Trihydroxy-5beta-cholest-24-enoyl-CoA <=> (24R,25R)-3alpha,7alpha,12alpha,24-Tetrahydroxy-5beta-cholestanoyl-CoA. (24R,25R)-3alpha,7alpha,12alpha,24-Tetrahydroxy-5beta-cholestanoyl-CoA <=> (24E)-3alpha,7alpha,12alpha-Trihydroxy-5beta-cholest-24-enoyl-CoA + H2O (R04813, EC 4.2.1.107). Catalysed by (3R)-3-hydroxyacyl-CoA dehydrogenase / 3a,7a,12a-trihydroxy-5b-cholest-24-enoyl-CoA hydratase / enoyl-CoA hydratase 2: HSD17B4 (102123675).
Step 13: (24R,25R)-3alpha,7alpha,12alpha,24-Tetrahydroxy-5beta-cholestanoyl-CoA <=> 3alpha,7alpha,12alpha-Trihydroxy-5beta-24-oxocholestanoyl-CoA. (24R,25R)-3alpha,7alpha,12alpha,24-Tetrahydroxy-5beta-cholestanoyl-CoA + NAD+ <=> 3alpha,7alpha,12alpha-Trihydroxy-5beta-24-oxocholestanoyl-CoA + NADH + H+ (R04812, EC 1.1.1.-). Catalysed by (3R)-3-hydroxyacyl-CoA dehydrogenase / 3a,7a,12a-trihydroxy-5b-cholest-24-enoyl-CoA hydratase / enoyl-CoA hydratase 2: HSD17B4.
Step 14: 3alpha,7alpha,12alpha-Trihydroxy-5beta-24-oxocholestanoyl-CoA <=> Choloyl-CoA. Propanoyl-CoA + Choloyl-CoA <=> CoA + 3alpha,7alpha,12alpha-Trihydroxy-5beta-24-oxocholestanoyl-CoA (R03719, EC 2.3.1.176). Catalysed by sterol carrier protein 2: SCP2 (102140312).
Step 15: Choloyl-CoA <=> Cholic acid. Choloyl-CoA + H2O <=> Cholic acid + CoA (R07296, EC 3.1.2.27). Catalysed by bile acid-CoA:amino acid N-acyltransferase: BAAT (102132073); acyl-CoA thioesterase 8: ACOT8 (102141803).
Step 16: From the product of step 2: 7alpha-Hydroxycholest-4-en-3-one <=> 7alpha-Hydroxy-5beta-cholestan-3-one. 7alpha-Hydroxy-5beta-cholestan-3-one + NADP+ <=> 7alpha-Hydroxycholest-4-en-3-one + NADPH + H+ (R04817, EC 1.3.1.3). Catalysed by 3-oxo-5-beta-steroid 4-dehydrogenase: AKR1D1.
Step 17: 7alpha-Hydroxy-5beta-cholestan-3-one <=> 3alpha,7alpha-Dihydroxy-5beta-cholestane. 3alpha,7alpha-Dihydroxy-5beta-cholestane + NAD+ <=> 7alpha-Hydroxy-5beta-cholestan-3-one + NADH + H+ (R04818, EC 1.1.1.50). Catalysed by 3alpha-hydroxysteroid 3-dehydrogenase / chlordecone reductase: 102116844, 102117205. Alternatively: 3alpha,7alpha-Dihydroxy-5beta-cholestane + NADP+ <=> 7alpha-Hydroxy-5beta-cholestan-3-one + NADPH + H+ (R04819, EC 1.1.1.50). Catalysed by 3alpha-hydroxysteroid 3-dehydrogenase / chlordecone reductase: 102116844, 102117205.
Step 18: 3alpha,7alpha-Dihydroxy-5beta-cholestane <=> 3alpha,7alpha,26-Trihydroxy-5beta-cholestane. 3alpha,7alpha-Dihydroxy-5beta-cholestane + Oxygen + 2 H+ + 2 Reduced adrenal ferredoxin <=> 3alpha,7alpha,26-Trihydroxy-5beta-cholestane + H2O + 2 Oxidized adrenal ferredoxin (R04806, EC 1.14.15.15). Catalysed by cholestanetriol 26-monooxygenase: CYP27A1.
Step 19: 3alpha,7alpha,26-Trihydroxy-5beta-cholestane <=> 3alpha,7alpha-Dihydroxy-5beta-cholestan-26-al (R08758, EC 1.14.15.15). Catalysed by cholestanetriol 26-monooxygenase: CYP27A1.
Step 20: 3alpha,7alpha-Dihydroxy-5beta-cholestan-26-al <=> 3alpha,7alpha-Dihydroxy-5beta-cholestanate. 3alpha,7alpha-Dihydroxy-5beta-cholestan-26-al + Oxygen + 2 H+ + 2 Reduced adrenal ferredoxin <=> 3alpha,7alpha-Dihydroxy-5beta-cholestanate + H2O + 2 Oxidized adrenal ferredoxin (R08760, EC 1.14.15.15). Catalysed by cholestanetriol 26-monooxygenase: CYP27A1.
Step 21: 3alpha,7alpha-Dihydroxy-5beta-cholestanate <=> (25R)-3alpha,7alpha-Dihydroxy-5beta-cholestanoyl-CoA. 3alpha,7alpha-Dihydroxy-5beta-cholestanate + ATP + CoA <=> (25R)-3alpha,7alpha-Dihydroxy-5beta-cholestanoyl-CoA + AMP + Diphosphate (R08738, EC 6.2.1.7). Catalysed by solute carrier family 27 (fatty acid transporter), member 5: SLC27A5.
Step 22: (25R)-3alpha,7alpha-Dihydroxy-5beta-cholestanoyl-CoA <=> (25S)-3alpha,7alpha-Dihydroxy-5beta-cholestanoyl-CoA (R08739, EC 5.1.99.4). Catalysed by alpha-methylacyl-CoA racemase: AMACR.
Step 23: (25S)-3alpha,7alpha-Dihydroxy-5beta-cholestanoyl-CoA <=> (24E)-3alpha,7alpha-Dihydroxy-5beta-cholest-24-enoyl-CoA. (25S)-3alpha,7alpha-Dihydroxy-5beta-cholestanoyl-CoA + Acceptor <=> (24E)-3alpha,7alpha-Dihydroxy-5beta-cholest-24-enoyl-CoA + Reduced acceptor (R08740, EC 1.17.99.3). Catalysed by 3alpha,7alpha,12alpha-trihydroxy-5beta-cholestanoyl-CoA 24-hydroxylase: ACOX2.
Step 24: (24E)-3alpha,7alpha-Dihydroxy-5beta-cholest-24-enoyl-CoA <=> (24R,25R)-3alpha,7alpha,24-Trihydroxy-5beta-cholestanoyl-CoA. (24E)-3alpha,7alpha-Dihydroxy-5beta-cholest-24-enoyl-CoA + H2O <=> (24R,25R)-3alpha,7alpha,24-Trihydroxy-5beta-cholestanoyl-CoA (R04809, EC 4.2.1.107). Catalysed by (3R)-3-hydroxyacyl-CoA dehydrogenase / 3a,7a,12a-trihydroxy-5b-cholest-24-enoyl-CoA hydratase / enoyl-CoA hydratase 2: HSD17B4.
Step 25: (24R,25R)-3alpha,7alpha,24-Trihydroxy-5beta-cholestanoyl-CoA <=> 3alpha,7alpha-Dihydroxy-5beta-24-oxocholestanoyl-CoA. (24R,25R)-3alpha,7alpha,24-Trihydroxy-5beta-cholestanoyl-CoA + NAD+ <=> 3alpha,7alpha-Dihydroxy-5beta-24-oxocholestanoyl-CoA + NADH + H+ (R04810, EC 1.1.1.-). Catalysed by (3R)-3-hydroxyacyl-CoA dehydrogenase / 3a,7a,12a-trihydroxy-5b-cholest-24-enoyl-CoA hydratase / enoyl-CoA hydratase 2: HSD17B4.
Step 26: 3alpha,7alpha-Dihydroxy-5beta-24-oxocholestanoyl-CoA <=> Chenodeoxycholoyl-CoA. Propanoyl-CoA + Chenodeoxycholoyl-CoA <=> CoA + 3alpha,7alpha-Dihydroxy-5beta-24-oxocholestanoyl-CoA (R04811, EC 2.3.1.176). Catalysed by sterol carrier protein 2: SCP2.
Step 27: Chenodeoxycholoyl-CoA <=> Chenodeoxycholate. Chenodeoxycholate + CoA <=> Chenodeoxycholoyl-CoA + H2O (R03974, EC 3.1.2.27). Catalysed by bile acid-CoA:amino acid N-acyltransferase: BAAT; acyl-CoA thioesterase 8: ACOT8.

[Reaction sequence 2]
Step 1: Acetyl-[acyl-carrier protein] + Malonyl-[acyl-carrier protein] <=> Acetoacetyl-[acp]. Acetyl-[acyl-carrier protein] + Malonyl-[acyl-carrier protein] <=> Acetoacetyl-[acp] + CO2 + Acyl-carrier protein (R04355, EC 2.3.1.179, 2.3.1.85). Catalysed by fatty acid synthase, animal type: FASN (102119674); 3-oxoacyl-[acyl-carrier-protein] synthase II: OXSM (102127446).
Step 2: Acetoacetyl-[acp] <=> (3R)-3-Hydroxybutanoyl-[acyl-carrier protein]. (3R)-3-Hydroxybutanoyl-[acyl-carrier protein] + NADP+ <=> Acetoacetyl-[acp] + NADPH + H+ (R04533, EC 2.3.1.85, 1.1.1.-). Catalysed by fatty acid synthase, animal type: FASN; carbonyl reductase 4 / 3-oxoacyl-[acyl-carrier protein] reductase beta subunit: CBR4 (102142233).
Step 3: (3R)-3-Hydroxybutanoyl-[acyl-carrier protein] <=> But-2-enoyl-[acyl-carrier protein]. (3R)-3-Hydroxybutanoyl-[acyl-carrier protein] <=> But-2-enoyl-[acyl-carrier protein] + H2O (R04428, EC 2.3.1.85, 4.2.1.-). Catalysed by fatty acid synthase, animal type: FASN; 3-hydroxyacyl-thioester dehydratase, animal type: HTD2 (123566755).
Step 4: But-2-enoyl-[acyl-carrier protein] <=> Butyryl-[acp]. Butyryl-[acp] + NADP+ <=> But-2-enoyl-[acyl-carrier protein] + NADPH + H+ (R04430, EC 2.3.1.85, 1.3.1.-). Catalysed by fatty acid synthase, animal type: FASN; mitochondrial enoyl-[acyl-carrier protein] reductase / trans-2-enoyl-CoA reductase: MECR (102121965).
Step 5: Butyryl-[acp] + Malonyl-[acyl-carrier protein] <=> 3-Oxohexanoyl-[acp]. Butyryl-[acp] + Malonyl-[acyl-carrier protein] <=> 3-Oxohexanoyl-[acp] + CO2 + Acyl-carrier protein (R04952, EC 2.3.1.179, 2.3.1.85). Catalysed by fatty acid synthase, animal type: FASN; 3-oxoacyl-[acyl-carrier-protein] synthase II: OXSM.
Step 6: 3-Oxohexanoyl-[acp] <=> (3R)-3-Hydroxyhexanoyl-[acyl-carrier protein]. (3R)-3-Hydroxyhexanoyl-[acyl-carrier protein] + NADP+ <=> 3-Oxohexanoyl-[acp] + NADPH + H+ (R04953, EC 2.3.1.85, 1.1.1.-). Catalysed by fatty acid synthase, animal type: FASN; carbonyl reductase 4 / 3-oxoacyl-[acyl-carrier protein] reductase beta subunit: CBR4.
Step 7: (3R)-3-Hydroxyhexanoyl-[acyl-carrier protein] <=> trans-Hex-2-enoyl-[acp]. (3R)-3-Hydroxyhexanoyl-[acyl-carrier protein] <=> trans-Hex-2-enoyl-[acp] + H2O (R04954, EC 2.3.1.85, 4.2.1.-). Catalysed by fatty acid synthase, animal type: FASN; 3-hydroxyacyl-thioester dehydratase, animal type: HTD2.
Step 8: trans-Hex-2-enoyl-[acp] <=> Hexanoyl-[acp]. Hexanoyl-[acp] + NADP+ <=> trans-Hex-2-enoyl-[acp] + NADPH + H+ (R04956, EC 2.3.1.85, 1.3.1.-). Catalysed by fatty acid synthase, animal type: FASN; mitochondrial enoyl-[acyl-carrier protein] reductase / trans-2-enoyl-CoA reductase: MECR.
Step 9: Hexanoyl-[acp] + Malonyl-[acyl-carrier protein] <=> 3-Oxooctanoyl-[acp]. Hexanoyl-[acp] + Malonyl-[acyl-carrier protein] <=> 3-Oxooctanoyl-[acp] + CO2 + Acyl-carrier protein (R04957, EC 2.3.1.179, 2.3.1.85). Catalysed by fatty acid synthase, animal type: FASN; 3-oxoacyl-[acyl-carrier-protein] synthase II: OXSM.
Step 10: 3-Oxooctanoyl-[acp] <=> (3R)-3-Hydroxyoctanoyl-[acyl-carrier protein]. (3R)-3-Hydroxyoctanoyl-[acyl-carrier protein] + NADP+ <=> 3-Oxooctanoyl-[acp] + NADPH + H+ (R04536, EC 2.3.1.85, 1.1.1.-). Catalysed by fatty acid synthase, animal type: FASN; carbonyl reductase 4 / 3-oxoacyl-[acyl-carrier protein] reductase beta subunit: CBR4.
Step 11: (3R)-3-Hydroxyoctanoyl-[acyl-carrier protein] <=> trans-Oct-2-enoyl-[acp]. (3R)-3-Hydroxyoctanoyl-[acyl-carrier protein] <=> trans-Oct-2-enoyl-[acp] + H2O (R04537, EC 2.3.1.85, 4.2.1.-). Catalysed by fatty acid synthase, animal type: FASN; 3-hydroxyacyl-thioester dehydratase, animal type: HTD2.
Step 12: trans-Oct-2-enoyl-[acp] <=> Octanoyl-[acp]. Octanoyl-[acp] + NADP+ <=> trans-Oct-2-enoyl-[acp] + NADPH + H+ (R04959, EC 2.3.1.85, 1.3.1.-). Catalysed by fatty acid synthase, animal type: FASN; mitochondrial enoyl-[acyl-carrier protein] reductase / trans-2-enoyl-CoA reductase: MECR.
Step 13: Octanoyl-[acp] + Malonyl-[acyl-carrier protein] <=> 3-Oxodecanoyl-[acp]. Octanoyl-[acp] + Malonyl-[acyl-carrier protein] <=> 3-Oxodecanoyl-[acp] + CO2 + Acyl-carrier protein (R04960, EC 2.3.1.179, 2.3.1.85). Catalysed by fatty acid synthase, animal type: FASN; 3-oxoacyl-[acyl-carrier-protein] synthase II: OXSM.
Step 14: 3-Oxodecanoyl-[acp] <=> (3R)-3-Hydroxydecanoyl-[acyl-carrier protein]. (3R)-3-Hydroxydecanoyl-[acyl-carrier protein] + NADP+ <=> 3-Oxodecanoyl-[acp] + NADPH (R04534, EC 2.3.1.85, 1.1.1.-). Catalysed by fatty acid synthase, animal type: FASN; carbonyl reductase 4 / 3-oxoacyl-[acyl-carrier protein] reductase beta subunit: CBR4.
Step 15: (3R)-3-Hydroxydecanoyl-[acyl-carrier protein] <=> trans-Dec-2-enoyl-[acp]. (3R)-3-Hydroxydecanoyl-[acyl-carrier protein] <=> trans-Dec-2-enoyl-[acp] + H2O (R04535, EC 2.3.1.85, 4.2.1.-). Catalysed by fatty acid synthase, animal type: FASN; 3-hydroxyacyl-thioester dehydratase, animal type: HTD2.
Step 16: trans-Dec-2-enoyl-[acp] <=> Decanoyl-[acp]. Decanoyl-[acp] + NADP+ <=> trans-Dec-2-enoyl-[acp] + NADPH + H+ (R04962, EC 2.3.1.85, 1.3.1.-). Catalysed by fatty acid synthase, animal type: FASN; mitochondrial enoyl-[acyl-carrier protein] reductase / trans-2-enoyl-CoA reductase: MECR.
Step 17: Decanoyl-[acp] + Malonyl-[acyl-carrier protein] <=> 3-Oxododecanoyl-[acp]. Decanoyl-[acp] + Malonyl-[acyl-carrier protein] <=> 3-Oxododecanoyl-[acp] + CO2 + Acyl-carrier protein (R04963, EC 2.3.1.179, 2.3.1.85). Catalysed by fatty acid synthase, animal type: FASN; 3-oxoacyl-[acyl-carrier-protein] synthase II: OXSM.
Step 18: 3-Oxododecanoyl-[acp] <=> (3R)-3-Hydroxydodecanoyl-[acyl-carrier protein]. (3R)-3-Hydroxydodecanoyl-[acyl-carrier protein] + NADP+ <=> 3-Oxododecanoyl-[acp] + NADPH + H+ (R04964, EC 2.3.1.85, 1.1.1.-). Catalysed by fatty acid synthase, animal type: FASN; carbonyl reductase 4 / 3-oxoacyl-[acyl-carrier protein] reductase beta subunit: CBR4.
Step 19: (3R)-3-Hydroxydodecanoyl-[acyl-carrier protein] <=> trans-Dodec-2-enoyl-[acp]. (3R)-3-Hydroxydodecanoyl-[acyl-carrier protein] <=> trans-Dodec-2-enoyl-[acp] + H2O (R04965, EC 2.3.1.85, 4.2.1.-). Catalysed by fatty acid synthase, animal type: FASN; 3-hydroxyacyl-thioester dehydratase, animal type: HTD2.
Step 20: trans-Dodec-2-enoyl-[acp] <=> Dodecanoyl-[acyl-carrier protein]. Dodecanoyl-[acyl-carrier protein] + NADP+ <=> trans-Dodec-2-enoyl-[acp] + NADPH + H+ (R04725, EC 2.3.1.85, 1.3.1.-). Catalysed by fatty acid synthase, animal type: FASN; mitochondrial enoyl-[acyl-carrier protein] reductase / trans-2-enoyl-CoA reductase: MECR.
Step 21: Dodecanoyl-[acyl-carrier protein] + Malonyl-[acyl-carrier protein] <=> 3-Oxotetradecanoyl-[acp]. Dodecanoyl-[acyl-carrier protein] + Malonyl-[acyl-carrier protein] <=> 3-Oxotetradecanoyl-[acp] + CO2 + Acyl-carrier protein (R04726, EC 2.3.1.179, 2.3.1.85). Catalysed by fatty acid synthase, animal type: FASN; 3-oxoacyl-[acyl-carrier-protein] synthase II: OXSM.
Step 22: 3-Oxotetradecanoyl-[acp] <=> (3R)-3-Hydroxytetradecanoyl-[acyl-carrier protein]. (3R)-3-Hydroxytetradecanoyl-[acyl-carrier protein] + NADP+ <=> 3-Oxotetradecanoyl-[acp] + NADPH + H+ (R04566, EC 2.3.1.85, 1.1.1.-). Catalysed by fatty acid synthase, animal type: FASN; carbonyl reductase 4 / 3-oxoacyl-[acyl-carrier protein] reductase beta subunit: CBR4.
Step 23: (3R)-3-Hydroxytetradecanoyl-[acyl-carrier protein] <=> trans-Tetradec-2-enoyl-[acp]. (3R)-3-Hydroxytetradecanoyl-[acyl-carrier protein] <=> trans-Tetradec-2-enoyl-[acp] + H2O (R04568, EC 2.3.1.85, 4.2.1.-). Catalysed by fatty acid synthase, animal type: FASN; 3-hydroxyacyl-thioester dehydratase, animal type: HTD2.
Step 24: trans-Tetradec-2-enoyl-[acp] <=> Tetradecanoyl-[acp]. Tetradecanoyl-[acp] + NADP+ <=> trans-Tetradec-2-enoyl-[acp] + NADPH + H+ (R04967, EC 2.3.1.85, 1.3.1.-). Catalysed by fatty acid synthase, animal type: FASN; mitochondrial enoyl-[acyl-carrier protein] reductase / trans-2-enoyl-CoA reductase: MECR.
Step 25: Tetradecanoyl-[acp] + Malonyl-[acyl-carrier protein] <=> 3-Oxohexadecanoyl-[acp]. Tetradecanoyl-[acp] + Malonyl-[acyl-carrier protein] <=> 3-Oxohexadecanoyl-[acp] + CO2 + Acyl-carrier protein (R04968, EC 2.3.1.179, 2.3.1.85). Catalysed by fatty acid synthase, animal type: FASN; 3-oxoacyl-[acyl-carrier-protein] synthase II: OXSM.
Step 26: 3-Oxohexadecanoyl-[acp] <=> (3R)-3-Hydroxypalmitoyl-[acyl-carrier protein]. (3R)-3-Hydroxypalmitoyl-[acyl-carrier protein] + NADP+ <=> 3-Oxohexadecanoyl-[acp] + NADPH + H+ (R04543, EC 2.3.1.85, 1.1.1.-). Catalysed by fatty acid synthase, animal type: FASN; carbonyl reductase 4 / 3-oxoacyl-[acyl-carrier protein] reductase beta subunit: CBR4.
Step 27: (3R)-3-Hydroxypalmitoyl-[acyl-carrier protein] <=> trans-Hexadec-2-enoyl-[acp]. (3R)-3-Hydroxypalmitoyl-[acyl-carrier protein] <=> trans-Hexadec-2-enoyl-[acp] + H2O (R04544, EC 2.3.1.85, 4.2.1.-). Catalysed by fatty acid synthase, animal type: FASN; 3-hydroxyacyl-thioester dehydratase, animal type: HTD2.
Step 28: trans-Hexadec-2-enoyl-[acp] <=> Hexadecanoyl-[acp]. Hexadecanoyl-[acp] + NADP+ <=> trans-Hexadec-2-enoyl-[acp] + NADPH + H+ (R04970, EC 2.3.1.85, 1.3.1.-). Catalysed by fatty acid synthase, animal type: FASN; mitochondrial enoyl-[acyl-carrier protein] reductase / trans-2-enoyl-CoA reductase: MECR.

[Reaction sequence 3]
Step 1: Palmitoyl-CoA <=> trans-Hexadec-2-enoyl-CoA. Palmitoyl-CoA + FAD <=> trans-Hexadec-2-enoyl-CoA + FADH2 (R01279, EC 1.3.3.6, 1.3.8.7, 1.3.8.8, 1.3.8.9). Catalysed by acyl-CoA oxidase: ACOX3 (102131652), ACOX1 (102145989); acyl-CoA dehydrogenase: ACADM (101867302); long-chain-acyl-CoA dehydrogenase: ACADL (102134056); very long chain acyl-CoA dehydrogenase: ACADVL (101925858).
Step 2: trans-Hexadec-2-enoyl-CoA <=> (S)-3-Hydroxyhexadecanoyl-CoA. (S)-3-Hydroxyhexadecanoyl-CoA <=> trans-Hexadec-2-enoyl-CoA + H2O (R04738, EC 4.2.1.17). Catalysed by enoyl-CoA hydratase: ECHS1 (101925228); enoyl-CoA hydratase / 3-hydroxyacyl-CoA dehydrogenase / 3,2-trans-enoyl-CoA isomerase: EHHADH (102118537); enoyl-CoA hydratase / long-chain 3-hydroxyacyl-CoA dehydrogenase: HADHA (102142372).
Step 3: (S)-3-Hydroxyhexadecanoyl-CoA <=> 3-Oxopalmitoyl-CoA. (S)-3-Hydroxyhexadecanoyl-CoA + NAD+ <=> 3-Oxopalmitoyl-CoA + NADH + H+ (R04737, EC 1.1.1.211, 1.1.1.35). Catalysed by 3-hydroxyacyl-CoA dehydrogenase: HADH (101865482); enoyl-CoA hydratase / 3-hydroxyacyl-CoA dehydrogenase / 3,2-trans-enoyl-CoA isomerase: EHHADH; enoyl-CoA hydratase / long-chain 3-hydroxyacyl-CoA dehydrogenase: HADHA.
Step 4: 3-Oxopalmitoyl-CoA <=> Tetradecanoyl-CoA + Acetyl-CoA. Tetradecanoyl-CoA + Acetyl-CoA <=> CoA + 3-Oxopalmitoyl-CoA (R03991, EC 2.3.1.16). Catalysed by acetyl-CoA acyltransferase 2: ACAA2 (101865671); acetyl-CoA acyltransferase: HADHB (102143422); acetyl-CoA acyltransferase 1: ACAA1 (102143849).
Step 5: Tetradecanoyl-CoA <=> trans-Tetradec-2-enoyl-CoA. Tetradecanoyl-CoA + FAD <=> trans-Tetradec-2-enoyl-CoA + FADH2 (R03990, EC 1.3.3.6, 1.3.8.7, 1.3.8.8, 1.3.8.9). Catalysed by acyl-CoA oxidase: ACOX3, ACOX1; acyl-CoA dehydrogenase: ACADM; long-chain-acyl-CoA dehydrogenase: ACADL; very long chain acyl-CoA dehydrogenase: ACADVL.
Step 6: trans-Tetradec-2-enoyl-CoA <=> (S)-3-Hydroxytetradecanoyl-CoA. (S)-3-Hydroxytetradecanoyl-CoA <=> trans-Tetradec-2-enoyl-CoA + H2O (R04740, EC 4.2.1.17). Catalysed by enoyl-CoA hydratase: ECHS1; enoyl-CoA hydratase / 3-hydroxyacyl-CoA dehydrogenase / 3,2-trans-enoyl-CoA isomerase: EHHADH; enoyl-CoA hydratase / long-chain 3-hydroxyacyl-CoA dehydrogenase: HADHA.
Step 7: (S)-3-Hydroxytetradecanoyl-CoA <=> 3-Oxotetradecanoyl-CoA. (S)-3-Hydroxytetradecanoyl-CoA + NAD+ <=> 3-Oxotetradecanoyl-CoA + NADH (R04739, EC 1.1.1.211, 1.1.1.35). Catalysed by 3-hydroxyacyl-CoA dehydrogenase: HADH; enoyl-CoA hydratase / 3-hydroxyacyl-CoA dehydrogenase / 3,2-trans-enoyl-CoA isomerase: EHHADH; enoyl-CoA hydratase / long-chain 3-hydroxyacyl-CoA dehydrogenase: HADHA.
Step 8: 3-Oxotetradecanoyl-CoA <=> Lauroyl-CoA + Acetyl-CoA. Lauroyl-CoA + Acetyl-CoA <=> CoA + 3-Oxotetradecanoyl-CoA (R03858, EC 2.3.1.16). Catalysed by acetyl-CoA acyltransferase 2: ACAA2; acetyl-CoA acyltransferase: HADHB; acetyl-CoA acyltransferase 1: ACAA1.
Step 9: Lauroyl-CoA <=> 2-trans-Dodecenoyl-CoA. Lauroyl-CoA + FAD <=> 2-trans-Dodecenoyl-CoA + FADH2 (R03857, EC 1.3.3.6, 1.3.8.7, 1.3.8.8). Catalysed by acyl-CoA oxidase: ACOX3, ACOX1; acyl-CoA dehydrogenase: ACADM; long-chain-acyl-CoA dehydrogenase: ACADL.
Step 10: 2-trans-Dodecenoyl-CoA <=> (S)-3-Hydroxydodecanoyl-CoA. (S)-3-Hydroxydodecanoyl-CoA <=> 2-trans-Dodecenoyl-CoA + H2O (R04170, EC 4.2.1.17). Catalysed by enoyl-CoA hydratase: ECHS1; enoyl-CoA hydratase / 3-hydroxyacyl-CoA dehydrogenase / 3,2-trans-enoyl-CoA isomerase: EHHADH; enoyl-CoA hydratase / long-chain 3-hydroxyacyl-CoA dehydrogenase: HADHA.
Step 11: (S)-3-Hydroxydodecanoyl-CoA <=> 3-Oxododecanoyl-CoA. (S)-3-Hydroxydodecanoyl-CoA + NAD+ <=> 3-Oxododecanoyl-CoA + NADH + H+ (R04741, EC 1.1.1.211, 1.1.1.35). Catalysed by 3-hydroxyacyl-CoA dehydrogenase: HADH; enoyl-CoA hydratase / 3-hydroxyacyl-CoA dehydrogenase / 3,2-trans-enoyl-CoA isomerase: EHHADH; enoyl-CoA hydratase / long-chain 3-hydroxyacyl-CoA dehydrogenase: HADHA.
Step 12: 3-Oxododecanoyl-CoA <=> Decanoyl-CoA + Acetyl-CoA. Decanoyl-CoA + Acetyl-CoA <=> CoA + 3-Oxododecanoyl-CoA (R04742, EC 2.3.1.16). Catalysed by acetyl-CoA acyltransferase 2: ACAA2; acetyl-CoA acyltransferase: HADHB; acetyl-CoA acyltransferase 1: ACAA1.
Step 13: Decanoyl-CoA <=> trans-Dec-2-enoyl-CoA. Decanoyl-CoA + FAD <=> trans-Dec-2-enoyl-CoA + FADH2 (R04754, EC 1.3.3.6, 1.3.8.7, 1.3.8.8). Catalysed by acyl-CoA oxidase: ACOX3, ACOX1; acyl-CoA dehydrogenase: ACADM; long-chain-acyl-CoA dehydrogenase: ACADL.
Step 14: trans-Dec-2-enoyl-CoA <=> (S)-Hydroxydecanoyl-CoA. (S)-Hydroxydecanoyl-CoA <=> trans-Dec-2-enoyl-CoA + H2O (R04744, EC 4.2.1.17). Catalysed by enoyl-CoA hydratase: ECHS1; enoyl-CoA hydratase / 3-hydroxyacyl-CoA dehydrogenase / 3,2-trans-enoyl-CoA isomerase: EHHADH; enoyl-CoA hydratase / long-chain 3-hydroxyacyl-CoA dehydrogenase: HADHA.
Step 15: (S)-Hydroxydecanoyl-CoA <=> 3-Oxodecanoyl-CoA. (S)-Hydroxydecanoyl-CoA + NAD+ <=> 3-Oxodecanoyl-CoA + NADH + H+ (R04743, EC 1.1.1.211, 1.1.1.35). Catalysed by 3-hydroxyacyl-CoA dehydrogenase: HADH; enoyl-CoA hydratase / 3-hydroxyacyl-CoA dehydrogenase / 3,2-trans-enoyl-CoA isomerase: EHHADH; enoyl-CoA hydratase / long-chain 3-hydroxyacyl-CoA dehydrogenase: HADHA.
Step 16: 3-Oxodecanoyl-CoA <=> Octanoyl-CoA + Acetyl-CoA. Octanoyl-CoA + Acetyl-CoA <=> CoA + 3-Oxodecanoyl-CoA (R03778, EC 2.3.1.16). Catalysed by acetyl-CoA acyltransferase 2: ACAA2; acetyl-CoA acyltransferase: HADHB; acetyl-CoA acyltransferase 1: ACAA1.
Step 17: Octanoyl-CoA <=> trans-Oct-2-enoyl-CoA. Octanoyl-CoA + FAD <=> trans-Oct-2-enoyl-CoA + FADH2 (R03777, EC 1.3.3.6, 1.3.8.7, 1.3.8.8). Catalysed by acyl-CoA oxidase: ACOX3, ACOX1; acyl-CoA dehydrogenase: ACADM; long-chain-acyl-CoA dehydrogenase: ACADL.
Step 18: trans-Oct-2-enoyl-CoA <=> (S)-3-Hydroxyoctanoyl-CoA. (S)-3-Hydroxyoctanoyl-CoA <=> trans-Oct-2-enoyl-CoA + H2O (R04746, EC 4.2.1.17). Catalysed by enoyl-CoA hydratase: ECHS1; enoyl-CoA hydratase / 3-hydroxyacyl-CoA dehydrogenase / 3,2-trans-enoyl-CoA isomerase: EHHADH; enoyl-CoA hydratase / long-chain 3-hydroxyacyl-CoA dehydrogenase: HADHA.
Step 19: (S)-3-Hydroxyoctanoyl-CoA <=> 3-Oxooctanoyl-CoA. (S)-3-Hydroxyoctanoyl-CoA + NAD+ <=> 3-Oxooctanoyl-CoA + NADH + H+ (R04745, EC 1.1.1.211, 1.1.1.35). Catalysed by 3-hydroxyacyl-CoA dehydrogenase: HADH; enoyl-CoA hydratase / 3-hydroxyacyl-CoA dehydrogenase / 3,2-trans-enoyl-CoA isomerase: EHHADH; enoyl-CoA hydratase / long-chain 3-hydroxyacyl-CoA dehydrogenase: HADHA.
Step 20: 3-Oxooctanoyl-CoA <=> Hexanoyl-CoA + Acetyl-CoA. Hexanoyl-CoA + Acetyl-CoA <=> CoA + 3-Oxooctanoyl-CoA (R04747, EC 2.3.1.16). Catalysed by acetyl-CoA acyltransferase 2: ACAA2; acetyl-CoA acyltransferase: HADHB; acetyl-CoA acyltransferase 1: ACAA1.
Step 21: Hexanoyl-CoA <=> trans-Hex-2-enoyl-CoA. Hexanoyl-CoA + FAD <=> trans-Hex-2-enoyl-CoA + FADH2 (R04751, EC 1.3.3.6, 1.3.8.1, 1.3.8.5, 1.3.8.7, 1.3.8.8). Catalysed by acyl-CoA oxidase: ACOX3, ACOX1; butyryl-CoA dehydrogenase: ACADS (102116240); acyl-CoA dehydrogenase: ACADM; long-chain-acyl-CoA dehydrogenase: ACADL; short-chain 2-methylacyl-CoA dehydrogenase: ACADSB (102133754).
Step 22: trans-Hex-2-enoyl-CoA <=> (S)-Hydroxyhexanoyl-CoA. (S)-Hydroxyhexanoyl-CoA <=> trans-Hex-2-enoyl-CoA + H2O (R04749, EC 4.2.1.17). Catalysed by enoyl-CoA hydratase: ECHS1; enoyl-CoA hydratase / 3-hydroxyacyl-CoA dehydrogenase / 3,2-trans-enoyl-CoA isomerase: EHHADH; enoyl-CoA hydratase / long-chain 3-hydroxyacyl-CoA dehydrogenase: HADHA.
Step 23: (S)-Hydroxyhexanoyl-CoA <=> 3-Oxohexanoyl-CoA. (S)-Hydroxyhexanoyl-CoA + NAD+ <=> 3-Oxohexanoyl-CoA + NADH + H+ (R04748, EC 1.1.1.211, 1.1.1.35). Catalysed by 3-hydroxyacyl-CoA dehydrogenase: HADH; enoyl-CoA hydratase / 3-hydroxyacyl-CoA dehydrogenase / 3,2-trans-enoyl-CoA isomerase: EHHADH; enoyl-CoA hydratase / long-chain 3-hydroxyacyl-CoA dehydrogenase: HADHA.
Step 24: 3-Oxohexanoyl-CoA <=> Butanoyl-CoA + Acetyl-CoA. Acetyl-CoA + Butanoyl-CoA <=> CoA + 3-Oxohexanoyl-CoA (R01177, EC 2.3.1.16, 2.3.1.9). Catalysed by acetyl-CoA C-acetyltransferase: ACAT2 (101865659), 102123542, ACAT1 (102134087); acetyl-CoA acyltransferase 2: ACAA2; acetyl-CoA acyltransferase: HADHB; acetyl-CoA acyltransferase 1: ACAA1.
Step 25: Butanoyl-CoA <=> Crotonoyl-CoA. Butanoyl-CoA + FAD <=> FADH2 + Crotonoyl-CoA (R01175, EC 1.3.3.6, 1.3.8.1, 1.3.8.7). Catalysed by acyl-CoA oxidase: ACOX3, ACOX1; butyryl-CoA dehydrogenase: ACADS; acyl-CoA dehydrogenase: ACADM; short-chain 2-methylacyl-CoA dehydrogenase: ACADSB.
Step 26: Crotonoyl-CoA <=> (S)-3-Hydroxybutanoyl-CoA. (S)-3-Hydroxybutanoyl-CoA <=> Crotonoyl-CoA + H2O (R03026, EC 4.2.1.17). Catalysed by enoyl-CoA hydratase: ECHS1; enoyl-CoA hydratase / 3-hydroxyacyl-CoA dehydrogenase / 3,2-trans-enoyl-CoA isomerase: EHHADH; enoyl-CoA hydratase / long-chain 3-hydroxyacyl-CoA dehydrogenase: HADHA.
Step 27: (S)-3-Hydroxybutanoyl-CoA <=> Acetoacetyl-CoA. (S)-3-Hydroxybutanoyl-CoA + NAD+ <=> Acetoacetyl-CoA + NADH + H+ (R01975, EC 1.1.1.35). Catalysed by 3-hydroxyacyl-CoA dehydrogenase: HADH; enoyl-CoA hydratase / 3-hydroxyacyl-CoA dehydrogenase / 3,2-trans-enoyl-CoA isomerase: EHHADH.
Step 28: Acetoacetyl-CoA <=> Acetyl-CoA. 2 Acetyl-CoA <=> CoA + Acetoacetyl-CoA (R00238, EC 2.3.1.16, 2.3.1.9). Catalysed by acetyl-CoA C-acetyltransferase: ACAT2, 102123542, ACAT1; acetyl-CoA acyltransferase 2: ACAA2; acetyl-CoA acyltransferase: HADHB; acetyl-CoA acyltransferase 1: ACAA1.

The pathway described above: Metabolic pathways - Macaca fascicularis (crab-eating macaque)
KEGG pathway mcf01100
Class: Pathway map
